Purine synthesis in Enterococcus faecalis D173
Subsystem of AGORA2 Enterococcus faecalis D173, a genome-scale metabolic model of Enterococcus faecalis D173, version 2.01. It holds 11 reactions and 13 genes.

1. adenylsuccinate lyase, EC 4.3.2.2
   N6-(1,2-Dicarboxyethyl)-AMP <=> AMP + Fumarate  (cytosol)
   Genes: WOS_RS13405

2. adenylosuccinate lyase, EC 4.3.2.2
   (S)-2-[5-Amino-1-(5-phospho-D-ribosyl)imidazole-4-carboxamido]succinate <=> 5-Amino-1-(5-Phospho-D-ribosyl)imidazole-4-carboxamide + Fumarate  (cytosol)
   Genes: WOS_RS13405

3. Phosphoribosylaminoimidazolecarboxamide Formyltransferase, EC 2.1.2.3
   10-Formyltetrahydrofolate + 5-Amino-1-(5-Phospho-D-ribosyl)imidazole-4-carboxamide <=> 5-Formamido-1-(5-phospho-D-ribosyl)imidazole-4-carboxamide + 5,6,7,8-Tetrahydrofolate  (cytosol)
   Genes: 1169310.3.1638_12.peg

4. IMP Cyclohydrolase, EC 2.1.2.3, 3.5.4.10
   H2O + IMP <=> 5-Formamido-1-(5-phospho-D-ribosyl)imidazole-4-carboxamide  (cytosol)
   Genes: 1169310.3.1638_12.peg

5. Glutamine Phosphoribosyldiphosphate Amidotransferase, EC 2.4.2.14
   L-glutamine + H2O + 5-Phospho-alpha-D-ribose 1-diphosphate => L-glutamate + Diphosphate + 5-Phospho-beta-D-ribosylamine  (cytosol)
   Genes: 1169310.3.1641.peg

6. phosphoribosylglycinamide synthetase, EC 6.3.4.13
   ATP + Glycine + 5-Phospho-beta-D-ribosylamine => ADP + N1-(5-Phospho-D-ribosyl)glycinamide + H+ + phosphate  (cytosol)
   Genes: 1169310.3.1637.peg

7. phosphoribosylglycinamide formyltransferase, irreversible, EC 2.1.2.2
   10-Formyltetrahydrofolate + N1-(5-Phospho-D-ribosyl)glycinamide => N2-Formyl-N1-(5-phospho-D-ribosyl)glycinamide + H+ + 5,6,7,8-Tetrahydrofolate  (cytosol)
   Genes: 1169310.3.1639_3.peg

8. Phosphoribosylformylglycinamidine Synthase, EC 6.3.5.3
   ATP + N2-Formyl-N1-(5-phospho-D-ribosyl)glycinamide + L-glutamine + H2O => ADP + 2-(Formamido)-N1-(5-phospho-D-ribosyl)acetamidine + L-glutamate + H+ + phosphate  (cytosol)
   Genes: 1169310.3.1642_5.peg or 1169310.3.1643_6.peg or 1169310.3.1644_7.peg

9. phosphoribosylaminoimidazole synthase, EC 6.3.3.1
   ATP + 2-(Formamido)-N1-(5-phospho-D-ribosyl)acetamidine => ADP + 5-amino-1-(5-phospho-D-ribosyl)imidazole + 2 H+ + phosphate  (cytosol)
   Genes: 1169310.3.1640_8.peg

10. Phosphoribosylaminoimidazole carboxylase, EC 4.1.1.21
   5-amino-1-(5-phospho-D-ribosyl)imidazole + ATP + Bicarbonate => 5-amino-1-(5-phospho-D-ribosyl)imidazole-4-carboxylate + ADP + H+ + phosphate  (cytosol)
   Genes: 1169310.3.1646_9.peg or 1169310.3.1647_22.peg or 1169310.3.1955_9.peg

11. phosphoribosylaminoimidazolesuccinocarboxamide synthase, EC 6.3.2.6
   5-amino-1-(5-phospho-D-ribosyl)imidazole-4-carboxylate + L-aspartate + ATP => (S)-2-[5-Amino-1-(5-phospho-D-ribosyl)imidazole-4-carboxamido]succinate + ADP + H+ + phosphate  (cytosol)
   Genes: 1169310.3.1645_10.peg